partial TCA cycle (obligate autotrophs) in an organism or community that the file does not name
Subsystem of filtered-Reactions.tbl (DriesClose/Validation-PaRMMoSaHN), a genome-scale metabolic model of an organism or community that the file does not name. It holds 22 reactions and 7 genes.

1. acetyl-CoA:oxaloacetate C-acetyltransferase (thioester-hydrolysing) (rxn00256_c0), EC 2.3.3.3, 2.3.3.16, 2.3.3.1, 4.1.3.7
   H2O + Acetyl-CoA + Oxaloacetate => H+ + CoA + Citrate  (cytosol)
   Genes: EABAIN_06445

2. citrate hydroxymutase (rxn00973_c0), EC 4.2.1.3, 4.2.1.4
   Citrate <=> Isocitrate  (cytosol)
   Genes: EABAIN_03350

3. Isocitrate:NADP+ oxidoreductase (decarboxylating) (rxn00198_c0), EC 1.1.1.42
   NADP + Isocitrate => CO2 + 2-Oxoglutarate + NADPH  (cytosol)
   Genes: EABAIN_03355

4. Isocitrate:NADP+ oxidoreductase (decarboxylating) (rxn01387_c0), EC 1.1.1.42
   NADP + Isocitrate <=> H+ + NADPH + Oxalosuccinate  (cytosol)
   Genes: EABAIN_03355

5. oxalosuccinate carboxy-lyase (2-oxoglutarate-forming) (rxn00199_c0), EC 1.1.1.42
   H+ + Oxalosuccinate => CO2 + 2-Oxoglutarate  (cytosol)
   Genes: EABAIN_03355

6. Isocitrate:NADP+ oxidoreductase (rxn15278_c0), EC 1.1.1.42
   NADP + D-threo-Isocitric acid <=> H+ + NADPH + Oxalosuccinate  (cytosol)
   Genes: EABAIN_03355

7. Isocitrate:NADP+ oxidoreductase (rxn15279_c0), EC 1.1.1.42
   NADP + D-erythro-Isocitric acid <=> H+ + NADPH + Oxalosuccinate  (cytosol)
   Genes: EABAIN_03355

8. isocitrate hydro-lyase (cis-aconitate-forming) (rxn01388_c0), EC 4.2.1.3, 4.2.1.4
   Isocitrate <=> H2O + cis-Aconitate  (cytosol)
   Genes: EABAIN_03350

9. citrate hydro-lyase (cis-aconitate-forming) (rxn00974_c0), EC 4.2.1.3, 4.2.1.4
   Citrate <=> H2O + cis-Aconitate  (cytosol)
   Genes: EABAIN_03350

10. isocitrate hydro-lyase (cis-aconitate-forming) (rxn15280_c0), EC 4.2.1.3, 4.2.1.4
   D-threo-Isocitric acid <=> H2O + cis-Aconitate  (cytosol)
   Genes: EABAIN_03350

11. isocitrate hydro-lyase (cis-aconitate-forming) (rxn15281_c0), EC 4.2.1.3, 4.2.1.4
   D-erythro-Isocitric acid <=> H2O + cis-Aconitate  (cytosol)
   Genes: EABAIN_03350

12. citrate hydroxymutase (rxn15171_c0), EC 4.2.1.3, 4.2.1.4
   Citrate <=> D-threo-Isocitric acid  (cytosol)
   Genes: EABAIN_03350

13. Isocitrate:NADP+ oxidoreductase (decarboxylating) (rxn15022_c0), EC 1.1.1.42
   NADP + D-threo-Isocitric acid => CO2 + 2-Oxoglutarate + NADPH  (cytosol)
   Genes: EABAIN_03355

14. citrate hydroxymutase (rxn15172_c0), EC 4.2.1.3, 4.2.1.4
   Citrate <=> D-erythro-Isocitric acid  (cytosol)
   Genes: EABAIN_03350

15. Isocitrate:NADP+ oxidoreductase (decarboxylating) (rxn15023_c0), EC 1.1.1.42
   NADP + D-erythro-Isocitric acid => CO2 + 2-Oxoglutarate + NADPH  (cytosol)
   Genes: EABAIN_03355

16. (S)-malate hydro-lyase (fumarate-forming) (rxn00799_c0), EC 4.2.1.2
   L-Malate <=> H2O + Fumarate  (cytosol)

17. fumarate reductase (rxn08527_c0), EC 1.3.5.1
   Fumarate + Menaquinol 8 => Succinate + Menaquinone 8  (cytosol)
   Genes: (EABAIN_02060 or EABAIN_06650 or EABAIN_06655) and EABAIN_06000

18. fumarate reductase complex (i.e. FRD, involved in anaerobic respiration, repressed in aerobic respiration) (rxn09272_c0), EC 1.3.5.1
   Succinate + Ubiquinone-8 => Fumarate + Ubiquinol-8  (cytosol)

19. fumarate reductase (rxn08528_c0), EC 1.3.5.1
   Fumarate + 2-Demethylmenaquinol 8 => Succinate + 2-Demethylmenaquinone 8  (cytosol)
   Genes: (EABAIN_02060 or EABAIN_06650 or EABAIN_06655) and EABAIN_06000

20. Succinic dehydrogenase (rxn09417_c0), EC 1.3.5.1
   Succinate + Ubiquinone-6 => Fumarate + Ubiquinol-6  (cytosol)

21. succinate dehydrogenase (menaquinol 7:0 proton) (rxn13706_c0), EC 1.3.5.1
   Fumarate [cytosol] + mql7 [extracellular space] <=> Succinate [cytosol] + Menaquinone 7 [extracellular space]
   Genes: (EABAIN_02060 or EABAIN_06650 or EABAIN_06655) and EABAIN_06000

22. succinate dehydrogenase (methylmenaquinol 7: 0proton) (rxn13707_c0), EC 1.3.5.1
   Fumarate [cytosol] + methymenaquinol 7 [extracellular space] => Succinate [cytosol] + methylmenaquinone 7 [extracellular space]
   Genes: (EABAIN_02060 or EABAIN_06650 or EABAIN_06655) and EABAIN_06000